Riboflavin metabolism in Clostridiales bacterium 1_7_47FAA
Subsystem of 457421.0 (lanl/friendlyNets), a genome-scale metabolic model of Clostridiales bacterium 1_7_47FAA. It holds 9 reactions and 5 genes.
The model file names no subsystems; reactions are grouped by the subsystem or pathway that their identifiers have in BiGG, VMH, KEGG or MetaCyc, so a group may be only a fragment of its pathway.

1. D-ribulose 5-phosphate formate-lyase (L-3,4-dihydroxybutan-2-one 4-phosphate-forming) (rxn05040_c0), EC 4.1.99.12
   D-Ribulose5-phosphate → Formate + 3-4-dihydroxy-2-butanone4-phosphate + H+  (cytosol)
   Genes: EEQ57652.1

2. 5-amino-6-(D-ribitylamino)uracil butanedionetransferase (rxn03080_c0), EC 2.5.1.78
   4--1-D-Ribitylamino-5-aminouracil + 3-4-dihydroxy-2-butanone4-phosphate → 6-7-Dimethyl-8--1-D-ribityllumazine + 2 H2O + Phosphate + H+  (cytosol)
   Genes: EEQ57653.1

3. 6,7-Dimethyl-8-(1-D-ribityl)lumazine:6,7-dimethyl-8-(1-D-ribityl)lumazine 2,3-butanediyltransferase (rxn00048_c0), EC 2.5.1.9
   H+ + 2 6-7-Dimethyl-8--1-D-ribityllumazine → Riboflavin + 4--1-D-Ribitylamino-5-aminouracil  (cytosol)
   Genes: EEQ57651.1

4. ATP:riboflavin 5'-phosphotransferase (rxn00392_c0), EC 2.7.1.26
   Riboflavin + ATP → FMN + ADP + H+  (cytosol)
   Genes: EEQ60360.1

5. ATP:FMN adenylyltransferase (rxn00122_c0), EC 2.7.7.2
   ATP + FMN → PPi + FAD  (cytosol)
   Genes: EEQ60360.1

6. GTP 7,8-8,9-dihydrolase (diphosphate-forming) (rxn00300_c0), EC 3.5.4.25
   3 H2O + GTP → 2,5-Diamino-6-(5'-phosphoribosylamino)-4-pyrimidineone + PPi + Formate + 3 H+  (cytosol)
   Genes: EEQ57652.1

7. 2,5-Diamino-6-hydroxy-4-(5-phosphoribosylamino)-pyrimidine 2-aminohydrolase (rxn02475_c0), EC 3.5.4.26
   H2O + H+ + 2,5-Diamino-6-(5'-phosphoribosylamino)-4-pyrimidineone → 5-Amino-6--5-phosphoribosylaminouracil + NH3  (cytosol)
   Genes: EEQ57650.1

8. 5-amino-6-(5-phosphoribitylamino)uracil:NADP+ 1'-oxidoreductase (rxn02474_c0), EC 1.1.1.193
   5-Amino-6--5-phosphoribitylaminouracil + NADP ⇌ NADPH + H+ + 5-Amino-6--5-phosphoribosylaminouracil  (cytosol)
   Genes: EEQ57650.1

9. 2,5-diamino-6-ribitylamino-4(3H)-pyrimidinone 5'-phosphate deaminase (rxn10506_c0), EC 3.5.4.-
   2,5-diamino-6-ribitylamino-4(3H)-pyrimidinone 5'-phosphate + H2O + H+ → NH3 + 5-Amino-6--5-phosphoribitylaminouracil  (cytosol)
   Genes: EEQ57650.1